Pathway: Metabolic pathways - Pseudomonas fluorescens UK4 (part 4 of 10)
KEGG pathway pfn01100
Organism: Pseudomonas fluorescens UK4 (Prokaryotes > Bacteria > other Gammaproteobacteria > Pseudomonas)
Derived from the reference map by orthology, which does not show that the pathway is active here.

## Und-P-alpha-L-Ara4N biosynthesis, UDP-Glc => UDP-L-Ara4FN => Und-P-alpha-L-Ara4N (module M00761, complete in this genome)
4. UDP-L-Ara4N <=> UDP-L-Ara4FN. 10-Formyltetrahydrofolate + UDP-L-Ara4N <=> Tetrahydrofolate + UDP-L-Ara4FN (R07660, EC 2.1.2.13). Catalysed by UDP-4-amino-4-deoxy-L-arabinose formyltransferase / UDP-glucuronic acid dehydrogenase (UDP-4-keto-hexauronic acid decarboxylating): HZ99_09570.
5. UDP-L-Ara4FN <=> Undecaprenyl phosphate alpha-L-Ara4FN. UDP-L-Ara4FN + di-trans,poly-cis-Undecaprenyl phosphate <=> Undecaprenyl phosphate alpha-L-Ara4FN + UDP (R07661, EC 2.4.2.53). Catalysed by undecaprenyl-phosphate 4-deoxy-4-formamido-L-arabinose transferase: HZ99_03615, HZ99_09565.
6. Undecaprenyl phosphate alpha-L-Ara4FN <=> Undecaprenyl phosphate alpha-L-Ara4N. Undecaprenyl phosphate alpha-L-Ara4FN + H2O <=> Undecaprenyl phosphate alpha-L-Ara4N + Formate (R07662, EC 3.5.1.-). Catalysed by undecaprenyl phosphate-alpha-L-ara4FN deformylase: HZ99_03625, HZ99_09575.

## Pyrimidine deoxyribonucleotide biosynthesis, UDP => dTTP (module M00938, complete in this genome)
1. UDP <=> dUDP. Reaction R02018 (HZ99_09350, HZ99_01950, HZ99_09985), as in step 7 of module M00053.
2. dUDP <=> dUTP. Reaction R02331 (HZ99_23570), as in step 8 of module M00053.
3. dUTP <=> dUMP. dUTP + H2O <=> dUMP + Diphosphate (R02100, EC 3.6.1.23). Catalysed by dUTP diphosphatase: HZ99_16950.
4. dUMP <=> dTMP. dUMP + 5,10-Methylenetetrahydrofolate <=> Dihydrofolate + dTMP (R02101, EC 2.1.1.45). Catalysed by thymidylate synthase: thyA (HZ99_16145).
5. dTMP <=> dTDP. ATP + dTMP <=> ADP + dTDP (R02094, EC 2.7.4.9). Catalysed by dTMP kinase: HZ99_09110.
6. dTDP <=> dTTP. ATP + dTDP <=> ADP + dTTP (R02093, EC 2.7.4.6). Catalysed by nucleoside-diphosphate kinase: HZ99_23570.

## Adenine ribonucleotide degradation, AMP => Urate (module M00958, complete in this genome)
1. AMP <=> IMP. Reaction R00181. No gene is listed for this step.
2. IMP <=> Inosine. IMP + H2O <=> Inosine + Orthophosphate (R01126, EC 3.1.3.5, 3.1.3.-). Catalysed by 5'-nucleotidase: HZ99_27375; 5'/3'-nucleotidase: HZ99_24285; GMP/IMP 5'-nucleotidase: HZ99_19480.
3. From the substrate of step 1: AMP <=> Adenosine. AMP + H2O <=> Adenosine + Orthophosphate (R00183, EC 3.1.3.5). Catalysed by 5'-nucleotidase: HZ99_27375; 5'/3'-nucleotidase: HZ99_24285.
4. Adenosine <=> Inosine. Adenosine + H2O <=> Inosine + Ammonia (R01560, EC 3.5.4.4). Catalysed by purine-nucleoside/S-methyl-5'-thioadenosine phosphorylase / adenosine deaminase: HZ99_12890.
5. Inosine <=> Hypoxanthine. Inosine + Orthophosphate <=> Hypoxanthine + alpha-D-Ribose 1-phosphate (R01863, EC 2.4.2.1). Catalysed by purine-nucleoside/S-methyl-5'-thioadenosine phosphorylase / adenosine deaminase: HZ99_12890; purine/pyrimidine-nucleoside phosphorylase: HZ99_27630.
6. Hypoxanthine <=> Xanthine. Hypoxanthine + NAD+ + H2O <=> Xanthine + NADH + H+ (R01768, EC 1.17.1.4). Catalysed by xanthine dehydrogenase small subunit: HZ99_08435; xanthine dehydrogenase large subunit: HZ99_08440.
7. Xanthine <=> Urate. Xanthine + NAD+ + H2O <=> Urate + NADH + H+ (R02103, EC 1.17.1.4). Catalysed by xanthine dehydrogenase small subunit: HZ99_08435; xanthine dehydrogenase large subunit: HZ99_08440.

## Guanine ribonucleotide biosynthesis, IMP => GDP,GTP (module M00050, complete in this genome)
1. IMP <=> Xanthosine 5'-phosphate. IMP + NAD+ + H2O <=> Xanthosine 5'-phosphate + NADH + H+ (R01130, EC 1.1.1.205). Catalysed by IMP dehydrogenase: HZ99_23655.
2. Xanthosine 5'-phosphate <=> GMP. ATP + Xanthosine 5'-phosphate + Ammonia <=> AMP + Diphosphate + GMP (R01230, EC 6.3.5.2). Catalysed by GMP synthase (glutamine-hydrolysing): HZ99_02880, guaA (HZ99_23660). Alternatively: ATP + Xanthosine 5'-phosphate + L-Glutamine + H2O <=> AMP + Diphosphate + GMP + L-Glutamate (R01231, EC 6.3.5.2). Catalysed by GMP synthase (glutamine-hydrolysing): HZ99_02880, guaA.
3. GMP <=> GDP. ATP + GMP <=> ADP + GDP (R00332, EC 2.7.4.8). Catalysed by guanylate kinase: HZ99_16990.
4. GDP <=> GTP. ATP + GDP <=> ADP + GTP (R00330, EC 2.7.4.6). Catalysed by nucleoside-diphosphate kinase: HZ99_23570.

## Pyrimidine ribonucleotide biosynthesis, UMP => UDP/UTP,CDP/CTP (module M00052, complete in this genome)
1. UMP <=> UDP. ATP + UMP <=> ADP + UDP (R00158, EC 2.7.4.22). Catalysed by uridylate kinase: HZ99_24155.
2. UDP <=> UTP. ATP + UDP <=> ADP + UTP (R00156, EC 2.7.4.6). Catalysed by nucleoside-diphosphate kinase: HZ99_23570.
3. UTP <=> CTP. ATP + UTP + Ammonia <=> ADP + Orthophosphate + CTP (R00571, EC 6.3.4.2). Catalysed by CTP synthase: pyrG (HZ99_24235). Alternatively: ATP + UTP + L-Glutamine + H2O <=> ADP + Orthophosphate + CTP + L-Glutamate (R00573, EC 6.3.4.2). Catalysed by CTP synthase: pyrG.
4. CTP <=> CDP. ATP + CDP <=> ADP + CTP (R00570, EC 2.7.4.6). Catalysed by nucleoside-diphosphate kinase: HZ99_23570.

## Tyrosine degradation, tyrosine => homogentisate (module M00044, complete in this genome)
1. L-Tyrosine <=> 3-(4-Hydroxyphenyl)pyruvate. L-Tyrosine + 2-Oxoglutarate <=> 3-(4-Hydroxyphenyl)pyruvate + L-Glutamate (R00734, EC 2.6.1.1, 2.6.1.57, 2.6.1.9). Catalysed by aspartate aminotransferase: HZ99_25760; histidinol-phosphate aminotransferase: HZ99_12325, HZ99_27080; aromatic-amino-acid transaminase: HZ99_07670.
2. 3-(4-Hydroxyphenyl)pyruvate <=> Homogentisate. 3-(4-Hydroxyphenyl)pyruvate + Oxygen <=> Homogentisate + CO2 (R02521, EC 1.13.11.27). Catalysed by 4-hydroxyphenylpyruvate dioxygenase: HZ99_02370.
3. Homogentisate <=> 4-Maleylacetoacetate. Homogentisate + Oxygen <=> 4-Maleylacetoacetate (R02519, EC 1.13.11.5). Catalysed by homogentisate 1,2-dioxygenase: HZ99_23070.
4. 4-Maleylacetoacetate <=> 4-Fumarylacetoacetate (R03181, EC 5.2.1.2). Catalysed by maleylacetoacetate isomerase: HZ99_23080.
5. 4-Fumarylacetoacetate <=> Acetoacetate + Fumarate. Acetoacetate + Fumarate <=> 4-Fumarylacetoacetate + H2O (R01364, EC 3.7.1.2). Catalysed by fumarylacetoacetase: HZ99_23075.

## Histidine degradation, histidine => N-formiminoglutamate => glutamate (module M00045, complete in this genome)
1. L-Histidine <=> Urocanate. L-Histidine <=> Urocanate + Ammonia (R01168, EC 4.3.1.3). Catalysed by histidine ammonia-lyase: HZ99_19915, HZ99_19920, HZ99_20280.
2. Urocanate <=> 4-Imidazolone-5-propanoate. 4-Imidazolone-5-propanoate <=> Urocanate + H2O (R02914, EC 4.2.1.49). Catalysed by urocanate hydratase: HZ99_19890.
3. 4-Imidazolone-5-propanoate <=> N-Formimino-L-glutamate. 4-Imidazolone-5-propanoate + H2O <=> N-Formimino-L-glutamate (R02288, EC 3.5.2.7). Catalysed by imidazolonepropionase: HZ99_19930.
4. N-Formimino-L-glutamate <=> N-Formyl-L-glutamate. N-Formimino-L-glutamate + H2O <=> N-Formyl-L-glutamate + Ammonia (R02286, EC 3.5.3.13). Catalysed by formimidoylglutamate deiminase: HZ99_19875.
5. N-Formyl-L-glutamate <=> L-Glutamate. N-Formyl-L-glutamate + H2O <=> Formate + L-Glutamate (R00525, EC 3.5.1.68). Catalysed by N-formylglutamate deformylase: HZ99_19935.

## Coenzyme A biosynthesis, pantothenate => CoA (module M00120, complete in this genome)
1. Pantothenate <=> D-4'-Phosphopantothenate. ATP + Pantothenate <=> ADP + D-4'-Phosphopantothenate (R03018, EC 2.7.1.33). Catalysed by type III pantothenate kinase: HZ99_14530.
2. D-4'-Phosphopantothenate <=> (R)-4'-Phosphopantothenoyl-L-cysteine. CTP + D-4'-Phosphopantothenate + L-Cysteine <=> CMP + Diphosphate + (R)-4'-Phosphopantothenoyl-L-cysteine (R04231, EC 6.3.2.5). Catalysed by phosphopantothenoylcysteine decarboxylase / phosphopantothenate---cysteine ligase: HZ99_16945.
3. (R)-4'-Phosphopantothenoyl-L-cysteine <=> Pantetheine 4'-phosphate. (R)-4'-Phosphopantothenoyl-L-cysteine <=> Pantetheine 4'-phosphate + CO2 (R03269, EC 4.1.1.36). Catalysed by phosphopantothenoylcysteine decarboxylase / phosphopantothenate---cysteine ligase: HZ99_16945.
4. Pantetheine 4'-phosphate <=> Dephospho-CoA. ATP + Pantetheine 4'-phosphate <=> Diphosphate + Dephospho-CoA (R03035, EC 2.7.7.3). Catalysed by pantetheine-phosphate adenylyltransferase: HZ99_16050.
5. Dephospho-CoA <=> CoA. ATP + Dephospho-CoA <=> ADP + CoA (R00130, EC 2.7.1.24). Catalysed by dephospho-CoA kinase: HZ99_12825.

## Biotin biosynthesis, pimeloyl-ACP/CoA => biotin (module M00123, complete in this genome)
1. Pimeloyl-[acyl-carrier protein] <=> 8-Amino-7-oxononanoate. Pimeloyl-[acyl-carrier protein] + L-Alanine <=> 8-Amino-7-oxononanoate + Acyl-carrier protein + CO2 (R10124, EC 2.3.1.47). Catalysed by 8-amino-7-oxononanoate synthase: HZ99_15235.
2. New starting compound: Pimeloyl-CoA <=> 8-Amino-7-oxononanoate. Pimeloyl-CoA + L-Alanine <=> 8-Amino-7-oxononanoate + CoA + CO2 (R03210, EC 2.3.1.47). Catalysed by 8-amino-7-oxononanoate synthase: HZ99_15235.
3. 8-Amino-7-oxononanoate <=> 7,8-Diaminononanoate. S-Adenosyl-L-methionine + 8-Amino-7-oxononanoate <=> S-Adenosyl-4-methylthio-2-oxobutanoate + 7,8-Diaminononanoate (R03231, EC 2.6.1.62). Catalysed by adenosylmethionine---8-amino-7-oxononanoate aminotransferase: HZ99_15735.
4. 7,8-Diaminononanoate <=> Dethiobiotin. ATP + 7,8-Diaminononanoate + CO2 <=> ADP + Orthophosphate + Dethiobiotin (R03182, EC 6.3.3.3). Catalysed by dethiobiotin synthetase: HZ99_15220.
5. Dethiobiotin <=> Biotin. Dethiobiotin + Sulfur donor + 2 S-Adenosyl-L-methionine + 2 e- + 2 H+ <=> Biotin + 2 L-Methionine + 2 5'-Deoxyadenosine (R01078, EC 2.8.1.6). Catalysed by biotin synthase: HZ99_15240.

## Homoprotocatechuate degradation, homoprotocatechuate => 2-oxohept-3-enedioate (module M00533, complete in this genome)
1. 3,4-Dihydroxyphenylacetate <=> 2-Hydroxy-5-carboxymethylmuconate semialdehyde. 3,4-Dihydroxyphenylacetate + Oxygen <=> 2-Hydroxy-5-carboxymethylmuconate semialdehyde (R03303, EC 1.13.11.15). Catalysed by 3,4-dihydroxyphenylacetate 2,3-dioxygenase: HZ99_06975.
2. 2-Hydroxy-5-carboxymethylmuconate semialdehyde <=> 5-Carboxymethyl-2-hydroxymuconate. 2-Hydroxy-5-carboxymethylmuconate semialdehyde + NAD+ + H2O <=> 5-Carboxymethyl-2-hydroxymuconate + NADH + H+ (R04418, EC 1.2.1.60). Catalysed by 5-carboxymethyl-2-hydroxymuconic-semialdehyde dehydrogenase: HZ99_06970.
3. 5-Carboxymethyl-2-hydroxymuconate <=> 5-Carboxy-2-oxohept-3-enedioate (R04379, EC 5.3.3.10). Catalysed by 5-carboxymethyl-2-hydroxymuconate isomerase: HZ99_06980.
4. 5-Carboxy-2-oxohept-3-enedioate <=> 2-Hydroxyhepta-2,4-dienedioate. 5-Carboxy-2-oxohept-3-enedioate <=> 2-Hydroxyhepta-2,4-dienedioate + CO2 (R04380, EC 4.1.1.68). Catalysed by 5-oxopent-3-ene-1,2,5-tricarboxylate decarboxylase / 2-hydroxyhepta-2,4-diene-1,7-dioate isomerase: HZ99_06960, HZ99_06965.
5. 2-Hydroxyhepta-2,4-dienedioate <=> 2-Oxohept-3-enedioate. 2-Oxohept-3-enedioate <=> 2-Hydroxyhepta-2,4-dienedioate (R04134, EC 5.3.3.-). Catalysed by 5-oxopent-3-ene-1,2,5-tricarboxylate decarboxylase / 2-hydroxyhepta-2,4-diene-1,7-dioate isomerase: HZ99_06960, HZ99_06965.

## Galactonate degradation, De Ley-Doudoroff pathway, galactonate => glycerate-3P (module M00552, complete in this genome)
1. D-Galactonate <=> 2-Dehydro-3-deoxy-D-galactonate. D-Galactonate <=> 2-Dehydro-3-deoxy-D-galactonate + H2O (R03033, EC 4.2.1.6). Catalysed by galactonate dehydratase: HZ99_00605, HZ99_17995.
2. 2-Dehydro-3-deoxy-D-galactonate <=> 2-Dehydro-3-deoxy-6-phospho-D-galactonate. ATP + 2-Dehydro-3-deoxy-D-galactonate <=> ADP + 2-Dehydro-3-deoxy-6-phospho-D-galactonate (R03387, EC 2.7.1.58). Catalysed by 2-dehydro-3-deoxygalactonokinase: HZ99_17985.
3. 2-Dehydro-3-deoxy-6-phospho-D-galactonate <=> D-Glyceraldehyde 3-phosphate. 2-Dehydro-3-deoxy-6-phospho-D-galactonate <=> Pyruvate + D-Glyceraldehyde 3-phosphate (R01064, EC 4.1.2.21). Catalysed by 2-dehydro-3-deoxyphosphogalactonate aldolase: HZ99_17990.
4. D-Glyceraldehyde 3-phosphate <=> 3-Phospho-D-glyceroyl phosphate. Reaction R01061 (HZ99_08090, gapA), as in step 5 of module M00003.
5. 3-Phospho-D-glyceroyl phosphate <=> 3-Phospho-D-glycerate. Reaction R01512 (HZ99_15615), as in step 4 of module M00003.

## Arginine succinyltransferase pathway, arginine => glutamate (module M00879, complete in this genome)
1. L-Arginine <=> N2-Succinyl-L-arginine. Succinyl-CoA + L-Arginine <=> CoA + N2-Succinyl-L-arginine (R00832, EC 2.3.1.109). Catalysed by arginine N-succinyltransferase: HZ99_09905, HZ99_09910.
2. N2-Succinyl-L-arginine <=> N2-Succinyl-L-ornithine. N2-Succinyl-L-arginine + 2 H2O <=> N2-Succinyl-L-ornithine + CO2 + 2 Ammonia (R04189, EC 3.5.3.23). Catalysed by succinylarginine dihydrolase: HZ99_09895.
3. N2-Succinyl-L-ornithine <=> N-Succinyl-L-glutamate 5-semialdehyde. N2-Succinyl-L-ornithine + 2-Oxoglutarate <=> N-Succinyl-L-glutamate 5-semialdehyde + L-Glutamate (R04217, EC 2.6.1.81). Catalysed by succinylornithine aminotransferase: argD (HZ99_09915).
4. N-Succinyl-L-glutamate 5-semialdehyde <=> N-Succinyl-L-glutamate. N-Succinyl-L-glutamate 5-semialdehyde + NAD+ + H2O <=> N-Succinyl-L-glutamate + NADH + H+ (R05049, EC 1.2.1.71). Catalysed by succinylglutamic semialdehyde dehydrogenase: astD (HZ99_09900).
5. N-Succinyl-L-glutamate <=> L-Glutamate. N-Succinyl-L-glutamate + H2O <=> L-Glutamate + Succinate (R00411, EC 3.5.1.96). Catalysed by succinylglutamate desuccinylase: HZ99_09885.

## Adenine ribonucleotide biosynthesis, IMP => ADP,ATP (module M00049, complete in this genome)
1. IMP <=> N6-(1,2-Dicarboxyethyl)-AMP. GTP + IMP + L-Aspartate <=> GDP + Orthophosphate + N6-(1,2-Dicarboxyethyl)-AMP (R01135, EC 6.3.4.4). Catalysed by adenylosuccinate synthase: HZ99_20685.
2. N6-(1,2-Dicarboxyethyl)-AMP <=> AMP. N6-(1,2-Dicarboxyethyl)-AMP <=> Fumarate + AMP (R01083, EC 4.3.2.2). Catalysed by adenylosuccinate lyase: HZ99_05750.
3. AMP <=> ADP. ATP + AMP <=> 2 ADP (R00127, EC 2.7.4.3). Catalysed by adenylate kinase: HZ99_24000.
4. ADP <=> ATP. ATP + NDP <=> ADP + Nucleoside triphosphate (R00331, EC 2.7.4.6). Catalysed by nucleoside-diphosphate kinase: HZ99_23570.

## CMP-KDO biosynthesis, ribulose-5P => CMP-KDO (module M00063, complete in this genome)
1. D-Ribulose 5-phosphate <=> D-Arabinose 5-phosphate. D-Arabinose 5-phosphate <=> D-Ribulose 5-phosphate (R01530, EC 5.3.1.13). Catalysed by arabinose-5-phosphate isomerase: HZ99_12375.
2. D-Arabinose 5-phosphate <=> 3-Deoxy-D-manno-octulosonate 8-phosphate. 3-Deoxy-D-manno-octulosonate 8-phosphate + Orthophosphate <=> Phosphoenolpyruvate + D-Arabinose 5-phosphate + H2O (R03254, EC 2.5.1.55). Catalysed by 2-dehydro-3-deoxyphosphooctonate aldolase (KDO 8-P synthase): HZ99_24240.
3. 3-Deoxy-D-manno-octulosonate 8-phosphate <=> 3-Deoxy-D-manno-octulosonate. 3-Deoxy-D-manno-octulosonate 8-phosphate + H2O <=> 3-Deoxy-D-manno-octulosonate + Orthophosphate (R03350, EC 3.1.3.45). Catalysed by 3-deoxy-D-manno-octulosonate 8-phosphate phosphatase (KDO 8-P phosphatase): HZ99_12380.
4. 3-Deoxy-D-manno-octulosonate <=> CMP-3-deoxy-D-manno-octulosonate. CTP + 3-Deoxy-D-manno-octulosonate <=> Diphosphate + CMP-3-deoxy-D-manno-octulosonate (R03351, EC 2.7.7.38). Catalysed by 3-deoxy-manno-octulosonate cytidylyltransferase (CMP-KDO synthetase): HZ99_09215.

## Entner-Doudoroff pathway, glucose-6P => glyceraldehyde-3P + pyruvate (module M00008, complete in this genome)
1. beta-D-Glucose 6-phosphate <=> D-Glucono-1,5-lactone 6-phosphate. Reaction R02736 (HZ99_04130, HZ99_10255), as in step 1 of module M00004.
2. D-Glucono-1,5-lactone 6-phosphate <=> 6-Phospho-D-gluconate. Reaction R02035 (HZ99_10250, HZ99_01035), as in step 2 of module M00004.
3. 6-Phospho-D-gluconate <=> 2-Dehydro-3-deoxy-6-phospho-D-gluconate. 6-Phospho-D-gluconate <=> 2-Dehydro-3-deoxy-6-phospho-D-gluconate + H2O (R02036, EC 4.2.1.12). Catalysed by phosphogluconate dehydratase: HZ99_10870.
4. 2-Dehydro-3-deoxy-6-phospho-D-gluconate <=> D-Glyceraldehyde 3-phosphate + Pyruvate (R05605, EC 4.1.2.14). Catalysed by 2-dehydro-3-deoxyphosphogluconate aldolase / (4S)-4-hydroxy-2-oxoglutarate aldolase: HZ99_10245.

## Assimilatory sulfate reduction, sulfate => H2S (module M00176, complete in this genome)
1. Sulfate <=> Adenylyl sulfate. ATP + Sulfate <=> Diphosphate + Adenylyl sulfate (R00529, EC 2.7.7.4). Catalysed by bifunctional enzyme CysN/CysC: HZ99_22925; sulfate adenylyltransferase subunit 2: HZ99_22920.
2. Adenylyl sulfate <=> 3'-Phosphoadenylyl sulfate. ATP + Adenylyl sulfate <=> ADP + 3'-Phosphoadenylyl sulfate (R00509, EC 2.7.1.25). Catalysed by bifunctional enzyme CysN/CysC: HZ99_22925.
3. 3'-Phosphoadenylyl sulfate <=> Sulfite. Thioredoxin + 3'-Phosphoadenylyl sulfate <=> Thioredoxin disulfide + Sulfite + Adenosine 3',5'-bisphosphate (R02021, EC 1.8.4.8). Catalysed by phosphoadenosine phosphosulfate reductase: HZ99_08695.
4. Sulfite <=> Hydrogen sulfide. Hydrogen sulfide + 3 NADP+ + 3 H2O <=> Sulfite + 3 NADPH + 3 H+ (R00858, EC 1.8.1.2). Catalysed by sulfite reductase (NADPH) flavoprotein alpha-component: HZ99_12730; sulfite reductase (NADPH) hemoprotein beta-component: HZ99_02475, HZ99_04310.

## Glycine cleavage system (module M00621, complete in this genome)
1. Glycine + Lipoylprotein <=> [Protein]-S8-aminomethyldihydrolipoyllysine + CO2 (R03425, EC 1.4.4.2). Catalysed by glycine cleavage system P protein (glycine dehydrogenase): HZ99_10500.
2. [Protein]-S8-aminomethyldihydrolipoyllysine + Tetrahydrofolate <=> Dihydrolipoylprotein + 5,10-Methylenetetrahydrofolate + Ammonia (R04125, EC 2.1.2.10). Catalysed by glycine cleavage system T protein (aminomethyltransferase): gcvT (HZ99_10510), HZ99_16420.
3. Dihydrolipoylprotein <=> Lipoylprotein. Dihydrolipoylprotein + NAD+ <=> Lipoylprotein + NADH + H+ (R03815, EC 1.8.1.4). Catalysed by dihydrolipoyl dehydrogenase: HZ99_06325, HZ99_26240.
4. From the substrate of step 2: Glycine + Tetrahydrofolate <=> Ammonia + 5,10-Methylenetetrahydrofolate. Glycine + Tetrahydrofolate + NAD+ <=> 5,10-Methylenetetrahydrofolate + Ammonia + CO2 + NADH + H+ (R01221, EC 1.4.1.27). Catalysed by glycine cleavage system P protein (glycine dehydrogenase): HZ99_10500; dihydrolipoyl dehydrogenase: HZ99_06325, HZ99_26240; glycine cleavage system T protein (aminomethyltransferase): gcvT, HZ99_16420; glycine cleavage system H protein: HZ99_10495, HZ99_16415.

## Leucine biosynthesis, 2-oxoisovalerate => 2-oxoisocaproate (module M00432, complete in this genome)
1. 3-Methyl-2-oxobutanoic acid + Acetyl-CoA <=> alpha-Isopropylmalate. alpha-Isopropylmalate + CoA <=> Acetyl-CoA + 3-Methyl-2-oxobutanoic acid + H2O (R01213, EC 2.3.3.13). Catalysed by 2-isopropylmalate synthase: HZ99_23625.
2. alpha-Isopropylmalate => (2R,3S)-3-Isopropylmalate. alpha-Isopropylmalate <=> 2-Isopropylmaleate + H2O (R03968, EC 4.2.1.33). Catalysed by 3-isopropylmalate/(R)-2-methylmalate dehydratase large subunit: HZ99_07575; 3-isopropylmalate/(R)-2-methylmalate dehydratase small subunit: HZ99_07570. Then: (2R,3S)-3-Isopropylmalate <=> 2-Isopropylmaleate + H2O (R04001, EC 4.2.1.33). Catalysed by 3-isopropylmalate/(R)-2-methylmalate dehydratase large subunit: HZ99_07575; 3-isopropylmalate/(R)-2-methylmalate dehydratase small subunit: HZ99_07570.
3. (2R,3S)-3-Isopropylmalate <=> 4-Methyl-2-oxopentanoate. (2R,3S)-3-Isopropylmalate + NAD+ <=> (2S)-2-Isopropyl-3-oxosuccinate + NADH + H+ (R04426, EC 1.1.1.85). Catalysed by 3-isopropylmalate dehydrogenase: HZ99_07560. Then: 4-Methyl-2-oxopentanoate + CO2 <=> (2S)-2-Isopropyl-3-oxosuccinate (R01652). Non-enzymatic.

## Fatty acid biosynthesis, initiation (module M00082, complete in this genome)
1. Acetyl-CoA <=> Malonyl-CoA. ATP + Acetyl-CoA + HCO3- <=> ADP + Orthophosphate + Malonyl-CoA (R00742, EC 6.4.1.2). Catalysed by acetyl-CoA carboxylase, biotin carboxylase subunit: HZ99_21115; acetyl-CoA carboxylase carboxyl transferase subunit alpha: HZ99_24225; acetyl-CoA carboxylase carboxyl transferase subunit beta: HZ99_07530; acetyl-CoA carboxylase biotin carboxyl carrier protein: HZ99_21120.
2. Malonyl-CoA <=> Malonyl-[acyl-carrier protein]. Malonyl-CoA + Acyl-carrier protein <=> CoA + Malonyl-[acyl-carrier protein] (R01626, EC 2.3.1.39). Catalysed by [acyl-carrier-protein] S-malonyltransferase: HZ99_09140.
3. From the substrate of step 1: Acetyl-CoA <=> Acetyl-[acyl-carrier protein]. Reaction R01624. No gene is listed for this step.
4. Acetyl-[acyl-carrier protein] + Malonyl-[acyl-carrier protein] <=> Acetoacetyl-[acp]. Reaction R04355 (HZ99_20245, HZ99_26320, HZ99_09125, HZ99_20230), as in step 1 of module M00083.
- Alternative to steps 3-4: Acetyl-CoA + Malonyl-[acyl-carrier protein] <=> Acetoacetyl-[acp]. Acetyl-CoA + Malonyl-[acyl-carrier protein] <=> Acetoacetyl-[acp] + CoA + CO2 (R10707, EC 2.3.1.180). Catalysed by 3-oxoacyl-[acyl-carrier-protein] synthase III: HZ99_25815.

## dTDP-L-Rha biosynthesis, Glc-1P => dTDP-L-Rha (module M00793, complete in this genome)
1. D-Glucose 1-phosphate <=> dTDP-glucose. dTTP + D-Glucose 1-phosphate <=> Diphosphate + dTDP-glucose (R02328, EC 2.7.7.24). Catalysed by glucose-1-phosphate thymidylyltransferase: HZ99_19515, HZ99_27120.
2. dTDP-glucose <=> dTDP-4-oxo-6-deoxy-D-glucose. dTDP-glucose <=> dTDP-4-oxo-6-deoxy-D-glucose + H2O (R06513, EC 4.2.1.46). Catalysed by dTDP-glucose 4,6-dehydratase: HZ99_19520.
3. dTDP-4-oxo-6-deoxy-D-glucose <=> dTDP-4-dehydro-beta-L-rhamnose (R06514, EC 5.1.3.13). Catalysed by dTDP-4-dehydrorhamnose 3,5-epimerase: HZ99_27125.
4. dTDP-4-dehydro-beta-L-rhamnose <=> dTDP-L-rhamnose. dTDP-L-rhamnose + NADP+ <=> dTDP-4-dehydro-beta-L-rhamnose + NADPH + H+ (R02777, EC 1.1.1.133). Catalysed by dTDP-4-dehydrorhamnose reductase: HZ99_14230, HZ99_19510.

## Lipoic acid biosynthesis, plants and bacteria, octanoyl-ACP => dihydrolipoyl-E2/H (module M00881, complete in this genome)
1. Octanoyl-[acp] <=> [Lipoyl-carrier protein E2]-N6-octanoyl-L-lysine. Octanoyl-[acp] + Lipoyl-carrier protein E2 <=> [Lipoyl-carrier protein E2]-N6-octanoyl-L-lysine + Acyl-carrier protein (R12427, EC 2.3.1.181). Catalysed by lipoyl(octanoyl) transferase: HZ99_13555.
2. [Lipoyl-carrier protein E2]-N6-octanoyl-L-lysine <=> Enzyme N6-(dihydrolipoyl)lysine. [Lipoyl-carrier protein E2]-N6-octanoyl-L-lysine + [Fe-S] cluster scaffold protein carrying a [4Fe-4S]2+ cluster + 2 S-Adenosyl-L-methionine + 2 Reduced [2Fe-2S] ferredoxin + 8 H+ <=> Enzyme N6-(dihydrolipoyl)lysine + [Fe-S] cluster scaffold protein + 2 Hydrogen sulfide + 4 Fe2+ + 2 L-Methionine + 2 5'-Deoxyadenosine + 2 Oxidized [2Fe-2S] ferredoxin (R12423, EC 2.8.1.8). Catalysed by lipoyl synthase: HZ99_13550.
3. From the substrate of step 1: Octanoyl-[acp] <=> [Glycine cleavage system H]-N6-octanoyl-L-lysine. Octanoyl-[acp] + Glycine cleavage system H <=> [Glycine cleavage system H]-N6-octanoyl-L-lysine + Acyl-carrier protein (R12428, EC 2.3.1.181). Catalysed by lipoyl(octanoyl) transferase: HZ99_13555.
4. [Glycine cleavage system H]-N6-octanoyl-L-lysine <=> Dihydrolipoylprotein. [Glycine cleavage system H]-N6-octanoyl-L-lysine + [Fe-S] cluster scaffold protein carrying a [4Fe-4S]2+ cluster + 2 S-Adenosyl-L-methionine + 2 Reduced [2Fe-2S] ferredoxin + 8 H+ <=> Dihydrolipoylprotein + [Fe-S] cluster scaffold protein + 2 Hydrogen sulfide + 4 Fe2+ + 2 L-Methionine + 2 5'-Deoxyadenosine + 2 Oxidized [2Fe-2S] ferredoxin (R12424, EC 2.8.1.8). Catalysed by lipoyl synthase: HZ99_13550.

## Hydroxyproline degradation, trans-4-hydroxy-L-proline => 2-oxoglutarate (module M00948, complete in this genome)
1. Hydroxyproline <=> cis-4-Hydroxy-D-proline (R03296, EC 5.1.1.8). Catalysed by 4-hydroxyproline epimerase: HZ99_05395.
2. cis-4-Hydroxy-D-proline <=> 1-Pyrroline-4-hydroxy-2-carboxylate. cis-4-Hydroxy-D-proline + Acceptor <=> 1-Pyrroline-4-hydroxy-2-carboxylate + Reduced acceptor (R11428, EC 1.5.99.-). Catalysed by D-hydroxyproline dehydrogenase: HZ99_05410.
3. 1-Pyrroline-4-hydroxy-2-carboxylate <=> 2,5-Dioxopentanoate. 1-Pyrroline-4-hydroxy-2-carboxylate + H2O <=> 2,5-Dioxopentanoate + Ammonia (R02280, EC 3.5.4.22). Catalysed by 1-pyrroline-4-hydroxy-2-carboxylate deaminase: HZ99_05400.
4. 2,5-Dioxopentanoate <=> 2-Oxoglutarate. 2,5-Dioxopentanoate + NADP+ + H2O <=> 2-Oxoglutarate + NADPH + H+ (R00264, EC 1.2.1.26, 1.2.1.3). Catalysed by aldehyde dehydrogenase (NAD+): HZ99_00025, HZ99_07115, HZ99_13805; 2,5-dioxopentanoate dehydrogenase: HZ99_05405.

## Guanine ribonucleotide degradation, GMP => Urate (module M00959, complete in this genome)
1. GMP <=> Guanosine. GMP + H2O <=> Guanosine + Orthophosphate (R01227, EC 3.1.3.5, 3.1.3.-). Catalysed by 5'-nucleotidase: HZ99_27375; 5'/3'-nucleotidase: HZ99_24285; GMP/IMP 5'-nucleotidase: HZ99_19480.
2. Guanosine <=> Guanine. Guanosine + Orthophosphate <=> Guanine + alpha-D-Ribose 1-phosphate (R02147, EC 2.4.2.1). Catalysed by purine-nucleoside/S-methyl-5'-thioadenosine phosphorylase / adenosine deaminase: HZ99_12890; purine/pyrimidine-nucleoside phosphorylase: HZ99_27630.
3. Guanine <=> Xanthine. Guanine + H2O <=> Xanthine + Ammonia (R01676, EC 3.5.4.3). Catalysed by guanine deaminase: HZ99_08450, HZ99_18880.
4. Xanthine <=> Urate. Reaction R02103 (HZ99_08435, HZ99_08440), as in step 7 of module M00958.

## UDP-MurNAc biosynthesis, anhMurNAc => UDP-MurNAc (module M00996, complete in this genome)
1. 1,6-Anhydro-N-acetyl-beta-muramate <=> N-Acetylmuramic acid 6-phosphate. ATP + 1,6-Anhydro-N-acetyl-beta-muramate + H2O <=> ADP + N-Acetylmuramic acid 6-phosphate (R12755, EC 2.7.1.170). Catalysed by anhydro-N-acetylmuramic acid kinase: HZ99_14575.
2. N-Acetylmuramic acid 6-phosphate <=> N-Acetylmuramate. N-Acetylmuramic acid 6-phosphate + H2O <=> N-Acetylmuramate + Orthophosphate (R11785, EC 3.1.3.105). Catalysed by N-acetyl-D-muramate 6-phosphate phosphatase: HZ99_27045.
3. N-Acetylmuramate <=> N-Acetylmuramic acid alpha-1-phosphate. N-Acetylmuramate + ATP <=> N-Acetylmuramic acid alpha-1-phosphate + ADP (R11024, EC 2.7.1.221). Catalysed by N-acetylmuramate 1-kinase: HZ99_14725.
4. N-Acetylmuramic acid alpha-1-phosphate <=> UDP-N-acetylmuramate. N-Acetylmuramic acid alpha-1-phosphate + UTP <=> UDP-N-acetylmuramate + Diphosphate (R11025, EC 2.7.7.99). Catalysed by N-acetyl-alpha-D-muramate 1-phosphate uridylyltransferase: HZ99_14720.

## Serine biosynthesis, glycerate-3P => serine (module M00020, complete in this genome)
1. 3-Phospho-D-glycerate <=> 3-Phosphonooxypyruvate. 3-Phospho-D-glycerate + NAD+ <=> 3-Phosphonooxypyruvate + NADH + H+ (R01513, EC 1.1.1.95). Catalysed by D-3-phosphoglycerate dehydrogenase / 2-oxoglutarate reductase: HZ99_16215.
2. 3-Phosphonooxypyruvate <=> O-Phospho-L-serine. O-Phospho-L-serine + 2-Oxoglutarate <=> 3-Phosphonooxypyruvate + L-Glutamate (R04173, EC 2.6.1.52). Catalysed by phosphoserine aminotransferase: HZ99_27070.
3. O-Phospho-L-serine <=> L-Serine. O-Phospho-L-serine + H2O <=> L-Serine + Orthophosphate (R00582, EC 3.1.3.3). Catalysed by phosphoserine phosphatase: HZ99_20585; phosphoserine / homoserine phosphotransferase: thrH.

## Phenylalanine biosynthesis, chorismate => phenylpyruvate => phenylalanine (module M00024, complete in this genome)
1. Chorismate <=> Prephenate (R01715, EC 5.4.99.5). Catalysed by chorismate mutase / prephenate dehydratase: HZ99_27075.
2. Prephenate <=> Phenylpyruvate. Prephenate <=> Phenylpyruvate + H2O + CO2 (R01373, EC 4.2.1.51). Catalysed by chorismate mutase / prephenate dehydratase: HZ99_27075.
3. Phenylpyruvate <=> L-Phenylalanine. L-Phenylalanine + 2-Oxoglutarate <=> Phenylpyruvate + L-Glutamate (R00694, EC 2.6.1.1, 2.6.1.57, 2.6.1.9). Catalysed by aspartate aminotransferase: HZ99_25760; histidinol-phosphate aminotransferase: HZ99_12325, HZ99_27080; aromatic-amino-acid transaminase: HZ99_07670.

## Tyrosine biosynthesis, chorismate => arogenate => tyrosine (module M00040, complete in this genome)
1. Chorismate <=> Prephenate. Reaction R01715 (HZ99_27075), as in step 1 of module M00024.
2. Prephenate <=> L-Arogenate. Oxaloacetate + L-Arogenate <=> L-Aspartate + Prephenate (R01731, EC 2.6.1.57). Catalysed by aromatic-amino-acid transaminase: HZ99_07670.
3. L-Arogenate <=> L-Tyrosine. L-Arogenate + NAD+ <=> L-Tyrosine + CO2 + NADH + H+ (R00732, EC 1.3.1.43). Catalysed by cyclohexadieny/prephenate dehydrogenase / 3-phosphoshikimate 1-carboxyvinyltransferase: HZ99_27085.

## Proline biosynthesis, glutamate => proline (module M00015, complete in this genome)
1. L-Glutamate <=> L-Glutamyl 5-phosphate. ATP + L-Glutamate <=> ADP + L-Glutamyl 5-phosphate (R00239, EC 2.7.2.11). Catalysed by glutamate 5-kinase: HZ99_12980.
2. L-Glutamyl 5-phosphate <=> L-Glutamate 5-semialdehyde. L-Glutamate 5-semialdehyde + Orthophosphate + NADP+ <=> L-Glutamyl 5-phosphate + NADPH + H+ (R03313, EC 1.2.1.41). Catalysed by glutamate-5-semialdehyde dehydrogenase: HZ99_13605.
3. L-Glutamate 5-semialdehyde <=> (S)-1-Pyrroline-5-carboxylate. L-Glutamate 5-semialdehyde <=> (S)-1-Pyrroline-5-carboxylate + H2O (R03314). Non-enzymatic.
4. (S)-1-Pyrroline-5-carboxylate <=> L-Proline. L-Proline + NADP+ <=> (S)-1-Pyrroline-5-carboxylate + NADPH + H+ (R01251, EC 1.5.1.2). Catalysed by pyrroline-5-carboxylate reductase: HZ99_15920.

## UDP-Glc biosynthesis, Glc => UDP-Glc (module M00549, complete in this genome)
1. alpha-D-Glucose <=> alpha-D-Glucose 6-phosphate. ATP + alpha-D-Glucose <=> ADP + alpha-D-Glucose 6-phosphate (R01786, EC 2.7.1.2). Catalysed by glucokinase: HZ99_10865.
2. alpha-D-Glucose 6-phosphate <=> D-Glucose 1-phosphate. D-Glucose 1-phosphate <=> alpha-D-Glucose 6-phosphate (R00959, EC 5.4.2.2). Catalysed by phosphoglucomutase: HZ99_02960; phosphomannomutase / phosphoglucomutase: HZ99_16955.
3. D-Glucose 1-phosphate <=> UDP-glucose. UTP + D-Glucose 1-phosphate <=> Diphosphate + UDP-glucose (R00289, EC 2.7.7.9). Catalysed by UTP--glucose-1-phosphate uridylyltransferase: HZ99_02305.

## Betaine biosynthesis, choline => betaine (module M00555, complete in this genome)
1. Choline <=> Betaine aldehyde. Choline + Acceptor <=> Betaine aldehyde + Reduced acceptor (R01025, EC 1.1.99.1). Catalysed by choline dehydrogenase: HZ99_15520.
2. Betaine aldehyde <=> Betaine. Betaine aldehyde + NAD+ + H2O <=> Betaine + NADH + 2 H+ (R02565, EC 1.2.1.8). Catalysed by betaine-aldehyde dehydrogenase: HZ99_15515, HZ99_26485. Alternatively: Betaine aldehyde + NADP+ + H2O <=> Betaine + NADPH + 2 H+ (R02566, EC 1.2.1.8). Catalysed by betaine-aldehyde dehydrogenase: HZ99_15515, HZ99_26485.
